Nitrogen metabolism in Acidaminococcus intestini
Subsystem of . (ModelSEED/MicrobiomeNotebooks), a genome-scale metabolic model of Acidaminococcus intestini. It holds 3 reactions and 3 genes.
The model file names no subsystems; reactions are grouped by the subsystem or pathway that their identifiers have in BiGG, VMH, KEGG or MetaCyc, so a group may be only a fragment of its pathway.

1. nitrous-oxide:NAD+ oxidoreductase, EC 1.7.1.14
   NADH [cytosol] + H+ [cytosol] + 2 NO [extracellular] → H2O [cytosol] + NAD [cytosol] + Nitrous oxide [extracellular]
   Genes: FCJLID_03695 or FCJLID_09860

2. ammonia:NAD+ oxidoreductase, EC 1.7.1.10, 1.7.99.1
   H2O + NAD + NH3 ⇌ NADH + 2 H+ + Hydroxylamine  (cytosol)
   Genes: FCJLID_01320

3. carbamate hydro-lyase, EC 3.5.1.110, 4.2.1.104
   2 H+ + Carbamate → CO2 + NH3  (cytosol)

Genes: FCJLID_03695, FCJLID_09860, FCJLID_01320